One subsystem of SRR9206171.asm1 (Gibbons-Lab/2021_microbiome_course_data), a genome-scale metabolic model of an organism or community that the file does not name: 104 reactions and 55 genes.
The model file names no subsystems; reactions are grouped by the subsystem or pathway that their identifiers have in BiGG, VMH, KEGG or MetaCyc, so a group may be only a fragment of its pathway.

- 3 methylbutanoic acid [cytosol] + H+ [cytosol] <=> 3 methylbutanoic acid [extracellular space] + H+ [extracellular space]. 3 methylbutanoic acid transport H symport, no gene assigned.
- Trans 4 Hydroxy L proline [extracellular space] <=> Trans 4 Hydroxy L proline [cytosol]. Trans-4-Hydroxy-L-proline transport (transport mechanism unknown - evidence from biolog data), no gene assigned.
- N-Acetyl-D-glucosamine [extracellular space] + Phosphoenolpyruvate [cytosol] => N-Acetyl-D-glucosamine 6-phosphate [cytosol] + Pyruvate [cytosol]. N-Acetyl-D-glucosamine transport via PEP:Pyr PTS, encoded by k141_31_62. MetaNetX MNXR95253.
- D-Galactose [extracellular space] + Phosphoenolpyruvate [cytosol] <=> D-Galactose 6-phosphate [cytosol] + Pyruvate [cytosol]. Galactose transport via PTS, encoded by k141_31_62.
- L-Alanine [extracellular space] + ATP [cytosol] + H2O [cytosol] => ADP [cytosol] + L-Alanine [cytosol] + H+ [cytosol] + Phosphate [cytosol]. L-alanine transport via ABC system, encoded by k141_28_130 or k141_56_28 or k141_8_19. MetaNetX MNXR95703.
- Arbutin 6-phosphate [extracellular space] <=> Arbutin 6-phosphate [cytosol]. ARBT6Pt, no gene assigned.
- Arbutin [extracellular space] + Phosphoenolpyruvate [cytosol] => Arbutin 6-phosphate [cytosol] + Pyruvate [cytosol]. Arbutin transport via PEPPyr PTS, encoded by k141_31_62. Rhea 34943, 34944; MetaNetX MNXR95932.
- L-Arabinose [extracellular space] + H+ [extracellular space] => L-Arabinose [cytosol] + H+ [cytosol]. L-arabinose transport via proton symport, encoded by k141_30_125. MetaNetX MNXR95936.
- L-Aspartate [extracellular space] + ATP [cytosol] + H2O [cytosol] => ADP [cytosol] + L-Aspartate [cytosol] + H+ [cytosol] + Phosphate [cytosol]. L-aspartate transport via ABC system (EC 3.6.3.21), encoded by k141_28_130 or k141_56_28 or k141_56_81. Rhea 29039, 29040; MetaNetX MNXR96103.
- ATP [cytosol] + Calcium [cytosol] + H2O [cytosol] => ADP [cytosol] + Calcium [extracellular space] + H+ [cytosol] + Phosphate [cytosol]. Calcium efflux  via ABC system (EC 3.6.3.8), encoded by k141_0_9. Rhea 18105, 18106; MetaNetX MNXR96435.
- ATP [cytosol] + Cadmium [cytosol] + H2O [cytosol] => ADP [cytosol] + Cadmium [extracellular space] + H+ [cytosol] + Phosphate [cytosol]. Cadmium transport out via ABC system (EC 3.6.3.3, 3.6.3.46), encoded by k141_30_118 or k141_40_93. Rhea 12132, 12133; MetaNetX MNXR96495.
- Cadmium [cytosol] + H+ [extracellular space] + Potassium [extracellular space] => Cadmium [extracellular space] + H+ [cytosol] + Potassium [cytosol]. Cadminum transport out via antiport, encoded by k141_40_34. MetaNetX MNXR96498.
- ATP [cytosol] + Choline [extracellular space] + H2O [cytosol] => ADP [cytosol] + Choline [cytosol] + H+ [cytosol] + Phosphate [cytosol]. Choline transport via ABC system, encoded by k141_26_66 or k141_28_62. Rhea 38715, 38716; MetaNetX MNXR96691.
- ATP [cytosol] + L-Cysteine [extracellular space] + H2O [cytosol] => ADP [cytosol] + L-Cysteine [cytosol] + H+ [cytosol] + Phosphate [cytosol]. L-cysteine transport via ABC system (EC 3.6.3.21), encoded by k141_28_130 or k141_34_202 or k141_56_28. Rhea 29783, 29784; MetaNetX MNXR97025.
- Chloride [extracellular space] <=> Chloride [cytosol]. Major Facilitator(MFS) TCDB:2.A.1.14.6, encoded by k141_26_1. Rhea 29823, 29824; MetaNetX MNXR96797.
- D-Alanine [extracellular space] + H+ [extracellular space] => D-Alanine [cytosol] + H+ [cytosol]. D-alanine transport via proton symport, encoded by k141_30_153. Rhea 28903, 28904; MetaNetX MNXR97135.
- Dodecanoate (n-C12:0) [periplasm] + H+ [periplasm] => Dodecanoate (n-C12:0) [cytosol] + H+ [cytosol]. Dodecanoate transport via proton symport, no gene assigned. MetaNetX MNXR97210.
- Dihydroxyacetone [extracellular space] <=> Dihydroxyacetone [cytosol]. Dihydroxyacetone transport via facilitated diffusion, encoded by k141_47_77. MetaNetX MNXR97367.
- H+ [extracellular space] + D-Serine [extracellular space] => H+ [cytosol] + D-Serine [cytosol]. D-serine transport via proton symport, encoded by k141_30_153. MetaNetX MNXR97798.
- ATP [cytosol] + Fe2+ [extracellular space] + H2O [cytosol] => ADP [cytosol] + Fe2+ [cytosol] + H+ [cytosol] + Phosphate [cytosol]. Iron (II) transport via ABC system, encoded by k141_30_275 or k141_31_44. MetaNetX MNXR99504.
- ATP [cytosol] + Iron (Fe3+) [extracellular space] + H2O [cytosol] => ADP [cytosol] + Iron (Fe3+) [cytosol] + H+ [cytosol] + Phosphate [cytosol]. Iron (III) transport via ABC system (EC 3.6.3.30), encoded by k141_30_275 or k141_30_276 or k141_40_88 or k141_47_203 or (k141_28_130 and k141_8_19) or (k141_30_275 and k141_30_276) or (k141_30_276 and k141_47_203). Rhea 12332, 12333; MetaNetX MNXR99525.
- ATP [cytosol] + 2 Citrate [extracellular space] + Iron (Fe3+) [extracellular space] + H2O [cytosol] => ADP [cytosol] + 2 Citrate [cytosol] + Iron (Fe3+) [cytosol] + H+ [cytosol] + Phosphate [cytosol]. Iron  III  dicitrate transport via ABC system, encoded by k141_30_276 or k141_30_320 or (k141_30_276 and k141_40_88). MetaNetX MNXR99538.
- Formate [extracellular space] + H+ [extracellular space] => Formate [cytosol] + H+ [cytosol]. Formate transport in via proton symport, encoded by k141_34_169. MetaNetX MNXR99621.
- D-Fructose [extracellular space] + Phosphoenolpyruvate [cytosol] => D-Fructose 1-phosphate [cytosol] + Pyruvate [cytosol]. D-fructose transport via PEP:Pyr PTS, encoded by k141_31_62. MetaNetX MNXR99661.
- D-Fructose [periplasm] + H+ [periplasm] => D-Fructose [cytosol] + H+ [cytosol]. D-fructose transport in via proton symport (periplasm), encoded by k141_30_125. MetaNetX MNXR99664.
- Galactitol [extracellular space] + Phosphoenolpyruvate [cytosol] => Galactitol 1-phosphate [cytosol] + Pyruvate [cytosol]. Galactitol transport via PEP:Pyr PTS, encoded by k141_31_62. MetaNetX MNXR100018.
- D-Galacturonate [extracellular space] <=> D-Galacturonate [cytosol]. D-Galacturonate transport (transport mechanism unknown - evidence from biolog data), no gene assigned.
- D-Galacturonate [extracellular space] + H+ [extracellular space] => D-Galacturonate [cytosol] + H+ [cytosol]. D-galacturonate transport via proton symport, reversible, encoded by k141_47_17. MetaNetX MNXR100020.
- D-Galactose [extracellular space] + H+ [extracellular space] => D-Galactose [cytosol] + H+ [cytosol]. D galactose transport in via proton symport, encoded by k141_30_125. Rhea 29019, 29020; MetaNetX MNXR100026.
- D-Glucosamine [extracellular space] + Phosphoenolpyruvate [cytosol] => D-Glucosamine 6-phosphate [cytosol] + Pyruvate [cytosol]. D-glucosamine transport via PEP:Pyr PTS, encoded by k141_31_62. MetaNetX MNXR100034.
- D-Glucuronate [extracellular space] + H+ [extracellular space] => D-Glucuronate [cytosol] + H+ [cytosol]. D-glucuronate transport via proton symport, reversible, encoded by k141_47_149 or k141_47_17. Rhea 28955, 28956; MetaNetX MNXR100234.
- D-Glucose [extracellular space] + Phosphoenolpyruvate [cytosol] => D-Glucose 6-phosphate [cytosol] + Pyruvate [cytosol]. D-glucose transport via PEP:Pyr PTS, encoded by k141_31_62. MetaNetX MNXR100237.
- ATP [cytosol] + L-Glutamine [extracellular space] + H2O [cytosol] => ADP [cytosol] + L-Glutamine [cytosol] + H+ [cytosol] + Phosphate [cytosol]. L-glutamine transport via ABC system (EC 3.6.3.21), encoded by k141_11_56 or k141_28_130 or k141_34_202 or k141_56_28 or k141_56_81. Rhea 29895, 29896; MetaNetX MNXR100258.
- ATP [cytosol] + Beta-1,3/1,4-glucan (Barley, n=6, Glc beta1->3,4 Glc) [extracellular space] + H2O [cytosol] => ADP [cytosol] + Beta-1,3/1,4-glucan (Barley, n=6, Glc beta1->3,4 Glc) [cytosol] + H+ [cytosol] + Phosphate [cytosol]. Glucan transport via ATP transporter, no gene assigned. MetaNetX MNXR100279.
- ATP [cytosol] + Beta-1,3/1,4-glucan (Barley, n=4, Glc beta1->3,4 Glc) [extracellular space] + H2O [cytosol] => ADP [cytosol] + Beta-1,3/1,4-glucan (Barley, n=4, Glc beta1->3,4 Glc) [cytosol] + H+ [cytosol] + Phosphate [cytosol]. Glucan transport via ATP transporter, no gene assigned. MetaNetX MNXR100280.
- ATP [cytosol] + L-Glutamate [extracellular space] + H2O [cytosol] => ADP [cytosol] + L-Glutamate [cytosol] + H+ [cytosol] + Phosphate [cytosol]. L-glutamate transport via ABC system (EC 3.6.3.21), encoded by k141_28_130 or k141_56_28 or k141_56_81. Rhea 29035, 29036; MetaNetX MNXR100299.
- Glycerol 3-phosphate [extracellular space] + H+ [extracellular space] => Glycerol 3-phosphate [cytosol] + H+ [cytosol]. Glycerol 3 phosphate transport in via proton symport, encoded by k141_26_74. MetaNetX MNXR100309.
- ATP [cytosol] + Glycine betaine [extracellular space] + H2O [cytosol] => ADP [cytosol] + Glycine betaine [cytosol] + H+ [cytosol] + Phosphate [cytosol]. Glycine betaine transport via ABC system, encoded by k141_26_66 or k141_28_62 or k141_40_88 or k141_8_19. Rhea 32783, 32784; MetaNetX MNXR100314.
- Glycerol 3-phosphate [extracellular space] + Phosphate [cytosol] => Glycerol 3-phosphate [cytosol] + Phosphate [extracellular space]. Glycerol-3-phosphate : phosphate antiporter, encoded by k141_26_74. Rhea 29015, 29016; MetaNetX MNXR100321.
- ATP [cytosol] + Reduced glutathione [extracellular space] + H2O [cytosol] => ADP [cytosol] + Reduced glutathione [cytosol] + H+ [cytosol] + Phosphate [cytosol]. Glutathione transport, encoded by k141_34_202 or k141_56_81.
- Hydrogen sulfide [cytosol] <=> Hydrogen sulfide [extracellular space]. H2s transport (diffusion), spontaneous (no gene). MetaNetX MNXR100494.
- H+ [periplasm] + Hexadecanoate (n-C16:0) [periplasm] => H+ [cytosol] + Hexadecanoate (n-C16:0) [cytosol]. Hexadecanoate transport via proton symport, no gene assigned. MetaNetX MNXR100583.
- ATP [cytosol] + H2O [cytosol] + L-Histidine [extracellular space] => ADP [cytosol] + H+ [cytosol] + L-Histidine [cytosol] + Phosphate [cytosol]. L-histidine transport via ABC system (EC 3.6.3.21), encoded by k141_26_70 or k141_28_130 or k141_56_28. Rhea 29891, 29892; MetaNetX MNXR100644.
- ATP [cytosol] + H2O [cytosol] + L-Isoleucine [extracellular space] => ADP [cytosol] + H+ [cytosol] + L-Isoleucine [cytosol] + Phosphate [cytosol]. L-isoleucine transport via ABC system, encoded by k141_28_130 or k141_56_28 or k141_8_19. Rhea 29819, 29820; MetaNetX MNXR100821.
- ATP [cytosol] + H2O [cytosol] + Myo-Inositol [extracellular space] => ADP [cytosol] + H+ [cytosol] + Myo-Inositol [cytosol] + Phosphate [cytosol]. Inositol transport in via ABC transport, encoded by k141_28_130. MetaNetX MNXR100846.
- H+ [extracellular space] + Myo-Inositol [extracellular space] => H+ [cytosol] + Myo-Inositol [cytosol]. Inositol transport in via proton symport, encoded by k141_30_125. MetaNetX MNXR100841.
- ATP [cytosol] + H2O [cytosol] + Potassium [extracellular space] => ADP [cytosol] + H+ [cytosol] + Potassium [cytosol] + Phosphate [cytosol]. Potassium ABC transporter (EC 3.6.3.10, 3.6.3.12), encoded by k141_30_117 or k141_30_118 or (k141_30_117 and k141_30_118) or (k141_30_117 and k141_30_118 and k141_30_119). Rhea 16777, 16778; MetaNetX MNXR100657.
- ATP [cytosol] + H2O [cytosol] + L-Leucine [extracellular space] => ADP [cytosol] + H+ [cytosol] + L-Leucine [cytosol] + Phosphate [cytosol]. L-leucine transport via ABC system, encoded by k141_28_130 or k141_56_28 or k141_8_19. Rhea 29807, 29808; MetaNetX MNXR101054.
- ATP [cytosol] + H2O [cytosol] + Laminaribiose [extracellular space] => ADP [cytosol] + H+ [cytosol] + Laminaribiose [cytosol] + Phosphate [cytosol]. Laminoribiose transport via ABC-transporter, no gene assigned. MetaNetX MNXR101099.
- Maltose [extracellular space] + Phosphoenolpyruvate [cytosol] => Maltose 6'-phosphate [cytosol] + Pyruvate [cytosol]. Maltose transport via PEP:Pyr PTS, encoded by k141_31_62. MetaNetX MNXR101363.
- 2 H+ [extracellular space] + L-Lactate [cytosol] + L-Malate [extracellular space] + Sodium [cytosol] => 2 H+ [cytosol] + L-Lactate [extracellular space] + L-Malate [cytosol] + Sodium [extracellular space]. Malate HNa lactate antiporter, encoded by k141_0_80. MetaNetX MNXR101369.
- ATP [cytosol] + H2O [cytosol] + Mannotriose (beta-1,4) [extracellular space] => ADP [cytosol] + H+ [cytosol] + Mannotriose (beta-1,4) [cytosol] + Phosphate [cytosol]. Mannotriose transport via ABC transporter, no gene assigned. MetaNetX MNXR101398.
- D-Mannose [extracellular space] + Phosphoenolpyruvate [cytosol] => D-Mannose 6-phosphate [cytosol] + Pyruvate [cytosol]. D-mannose transport via PEP:Pyr PTS, encoded by k141_31_62. MetaNetX MNXR101401.
- Melibiose [extracellular space] <=> Melibiose [cytosol]. Melibiose transport (transport mechanism unknown - evidence from biolog data), no gene assigned.
- ATP [cytosol] + H2O [cytosol] + D-Methionine [extracellular space] => ADP [cytosol] + H+ [cytosol] + D-Methionine [cytosol] + Phosphate [cytosol]. D-methionine transport via ABC system, encoded by k141_11_56 or k141_34_202 or k141_56_81. Rhea 29767, 29768; MetaNetX MNXR101472.
- ATP [cytosol] + H2O [cytosol] + L Methionine S oxide [extracellular space] => ADP [cytosol] + H+ [cytosol] + L Methionine S oxide [cytosol] + Phosphate [cytosol]. L methionine S oxide transport via ABC system, encoded by k141_11_56 or k141_34_202. MetaNetX MNXR101482.
- ATP [cytosol] + H2O [cytosol] + L-Methionine [extracellular space] => ADP [cytosol] + H+ [cytosol] + L-Methionine [cytosol] + Phosphate [cytosol]. L-methionine transport via ABC system, encoded by k141_11_56 or k141_28_130 or k141_34_202 or k141_56_28 or k141_56_81. Rhea 29779, 29780; MetaNetX MNXR101489.
- Magnesium [cytosol] <=> Magnesium [extracellular space]. Magnesium transport in/out via permease (no H+), encoded by k141_28_105 or k141_50_209 or k141_8_86. Rhea 29827, 29828; MetaNetX MNXR101507.
- D-Mannitol [extracellular space] + Phosphoenolpyruvate [cytosol] => D-Mannitol 1-phosphate [cytosol] + Pyruvate [cytosol]. Mannitol transport via PEP:Pyr PTS, encoded by k141_31_60 or (k141_31_60 and k141_31_62). MetaNetX MNXR101677.
- ATP [cytosol] + H2O [cytosol] + Methanesulfonate [extracellular space] => ADP [cytosol] + H+ [cytosol] + Methanesulfonate [cytosol] + Phosphate [cytosol]. Methanesulfonate transport via ABC system, encoded by k141_47_46. MetaNetX MNXR101741.
- 4 H+ [cytosol] + Sodium [cytosol] + NADH [cytosol] + Ubiquinone-8 [cytosol] => 3 H+ [periplasm] + Sodium [periplasm] + NAD+ [cytosol] + Ubiquinol-8 [cytosol]. NADH: quinone oxidoreductas, NQR-type, encoded by k141_34_47 and k141_34_48 and k141_34_49 and k141_34_51. MetaNetX MNXR101878.
- 2 H+ [extracellular space] + Sodium [cytosol] => 2 H+ [cytosol] + Sodium [extracellular space]. Sodium proton antiporter (H:NA is 2), encoded by k141_30_384 or k141_61_19 or (k141_0_80 and k141_61_19). Rhea 29251, 29252; MetaNetX MNXR101915.
- H+ [extracellular space] + Nitrate [extracellular space] => H+ [cytosol] + Nitrate [cytosol]. Nitrate transport in via proton symport, no gene assigned. MetaNetX MNXR101993.
- H+ [periplasm] + Octadecanoate (n-C18:0) [periplasm] => H+ [cytosol] + Octadecanoate (n-C18:0) [cytosol]. Octadecanoate transport via proton symport, no gene assigned. MetaNetX MNXR102142.
- Oxalate [extracellular space] <=> Oxalate [cytosol]. OXAt_1, no gene assigned.
- H2O [cytosol] + Sodium [cytosol] + Diphosphate [cytosol] => H+ [cytosol] + Sodium [extracellular space] + 2 Phosphate [cytosol]. Inorganic diphosphatase (sodium translocation), encoded by k141_34_46. MetaNetX MNXR103072.
- Propanoyl phosphate [extracellular space] <=> Propanoyl phosphate [cytosol]. Propanoyl phosphate transport (transport mechanism unknown - evidence from biolog data), no gene assigned.
- ATP [cytosol] + H2O [cytosol] + L-Proline [extracellular space] => ADP [cytosol] + H+ [cytosol] + Phosphate [cytosol] + L-Proline [cytosol]. L-proline transport via ABC system, encoded by k141_26_66 or k141_28_130 or k141_40_88 or k141_56_28 or k141_8_19. Rhea 29815, 29816; MetaNetX MNXR103210.
- ATP [cytosol] + H2O [cytosol] + Putrescine [extracellular space] => ADP [cytosol] + H+ [cytosol] + Phosphate [cytosol] + Putrescine [cytosol]. Putrescine transport via ABC system (EC 3.6.3.31), encoded by k141_26_66 or k141_31_34 or k141_34_202 or k141_34_79. Rhea 29995, 29996; MetaNetX MNXR103338.
- H+ [extracellular space] + Raffinose [extracellular space] => H+ [cytosol] + Raffinose [cytosol]. Raffinose transport in via proton symport, no gene assigned. MetaNetX MNXR103416.
- ATP [cytosol] + H2O [cytosol] + L-Serine [periplasm] => ADP [cytosol] + H+ [cytosol] + Phosphate [cytosol] + L-Serine [cytosol]. L-serine transport via ABC system (periplasm), encoded by k141_8_19. MetaNetX MNXR104351.
- ATP [cytosol] + H2O [cytosol] + Iron bound extracellular staphyloferrin A [extracellular space] => ADP [cytosol] + Fe2+ [cytosol] + H+ [cytosol] + Phosphate [cytosol] + Staphyloferrin A [cytosol]. Siderophore Mediated Iron Acquisition: Staphyloferrin B transport via ABC, encoded by k141_30_275.
- ATP [cytosol] + H2O [cytosol] + Staphyloferrin A [cytosol] => ADP [cytosol] + H+ [cytosol] + Phosphate [cytosol] + Staphyloferrin A [extracellular space]. Siderophore Mediated Iron Acquisition: Staphyloferrin A export, encoded by k141_30_275.
- H+ [extracellular space] + Sulfate [extracellular space] => H+ [cytosol] + Sulfate [cytosol]. Sulfate transport in via proton symport, encoded by k141_61_6. Rhea 28574, 28575; MetaNetX MNXR104466.
- ATP [cytosol] + H2O [cytosol] + Spermidine [extracellular space] => ADP [cytosol] + H+ [cytosol] + Phosphate [cytosol] + Spermidine [cytosol]. Spermidine transport via ABC system (EC 3.6.3.31), encoded by k141_34_202 or k141_34_79. Rhea 29999, 30000; MetaNetX MNXR104494.
- Phosphoenolpyruvate [cytosol] + Sucrose [extracellular space] => Pyruvate [cytosol] + Sucrose 6-phosphate [cytosol]. Sucrose transport via PEP:Pyr PTS, encoded by k141_31_62. MetaNetX MNXR104643.
- ATP [cytosol] + H2O [cytosol] + Sulfate [extracellular space] => ADP [cytosol] + H+ [cytosol] + Phosphate [cytosol] + Sulfate [cytosol]. Sulfate transport via ABC system (EC 3.6.3.25), encoded by k141_34_202 or k141_56_28 or k141_61_6 or (k141_56_28 and k141_61_6). Rhea 10192, 10193; MetaNetX MNXR104655.
- D-tartrate [extracellular space] <=> D-tartrate [cytosol]. D-tartrate transport (transport mechanism unknown - evidence from biolog data), no gene assigned.
- ATP [cytosol] + H2O [cytosol] + Thiamin [extracellular space] => ADP [cytosol] + H+ [cytosol] + Phosphate [cytosol] + Thiamin [cytosol]. Thiamine transport via ABC system, encoded by k141_47_180. MetaNetX MNXR138862.
- Phosphoenolpyruvate [cytosol] + Trehalose [extracellular space] => Pyruvate [cytosol] + Alpha,alpha'-Trehalose 6-phosphate [cytosol]. Trehalose transport via PEP:Pyr PTS (EC 2.7.1.69), encoded by k141_31_62. MetaNetX MNXR104931.
- ATP [cytosol] + H2O [cytosol] + Thiosulfate [extracellular space] => ADP [cytosol] + H+ [cytosol] + Phosphate [cytosol] + Thiosulfate [cytosol]. Thiosulfate transport via ABC system (EC 3.6.3.25), encoded by k141_56_28 and k141_61_6. Rhea 29871, 29872; MetaNetX MNXR104964.
- Trithionate [extracellular space] => Trithionate [periplasm]. Trithionate transport, no gene assigned. MetaNetX MNXR104975.
- ATP [cytosol] + H2O [cytosol] + L-Valine [extracellular space] => ADP [cytosol] + H+ [cytosol] + Phosphate [cytosol] + L-Valine [cytosol]. L-valine transport via ABC system, encoded by k141_28_130 or k141_56_28 or k141_8_19. Rhea 29803, 29804; MetaNetX MNXR105187.
- ATP [cytosol] + H2O [cytosol] + Xylotriose [extracellular space] => ADP [cytosol] + H+ [cytosol] + Phosphate [cytosol] + Xylotriose [cytosol]. Xylotriose ABC transport, no gene assigned. MetaNetX MNXR105250.
- ATP [cytosol] + H2O [cytosol] + Xylan (4 backbone units, 1 glcur side chain) [extracellular space] => ADP [cytosol] + H+ [cytosol] + Phosphate [cytosol] + Xylan (4 backbone units, 1 glcur side chain) [cytosol]. Oligo-xylan ABC transport, no gene assigned. MetaNetX MNXR105251.
- ATP [cytosol] + H2O [cytosol] + Xylobiose [extracellular space] => ADP [cytosol] + H+ [cytosol] + Phosphate [cytosol] + Xylobiose [cytosol]. Xylobiose ABC transport, no gene assigned. MetaNetX MNXR105252.
- ATP [cytosol] + H2O [cytosol] + D-Xylose [extracellular space] => ADP [cytosol] + H+ [cytosol] + Phosphate [cytosol] + D-Xylose [cytosol]. D-xylose transport via ABC system, encoded by k141_11_56. Rhea 29899, 29900; MetaNetX MNXR105268.
- H+ [extracellular space] + D-Xylose [extracellular space] => H+ [cytosol] + D-Xylose [cytosol]. D-xylose transport in via proton symport, encoded by k141_30_125 or k141_44_19. Rhea 28959, 28960; MetaNetX MNXR105271.
- Folate [extracellular space] => Folate [cytosol]. Facilitated diffusion, no gene assigned. MetaNetX MNXR105408.
- R Acetoin [extracellular space] + ATP [cytosol] + H2O [cytosol] => R Acetoin [cytosol] + ADP [cytosol] + H+ [cytosol] + Phosphate [cytosol]. Acetoin transport via ABC system, encoded by k141_28_130 or (k141_28_130 and k141_40_88 and k141_56_79). MetaNetX MNXR95424.
- R Acetoin [cytosol] + ATP [cytosol] + H2O [cytosol] => R Acetoin [extracellular space] + ADP [cytosol] + H+ [cytosol] + Phosphate [cytosol]. Acetoin efflux  via ABC system, encoded by k141_28_130 and k141_40_88 and k141_56_79. MetaNetX MNXR95425.
- Co2+ [cytosol] <=> Co2+ [extracellular space]. Cobalt (Co+2) transport via diffusion (extracellular to cytoplasm), encoded by k141_28_105 or k141_50_209. Rhea 28578, 28579; MetaNetX MNXR96821.
- ATP [cytosol] + Co2+ [extracellular space] + H2O [cytosol] => ADP [cytosol] + Co2+ [cytosol] + H+ [cytosol] + Phosphate [cytosol]. Cobalt transport via ABC system, encoded by k141_47_46. Rhea 32779, 32780; MetaNetX MNXR96862.
- ATP [cytosol] + Copper [extracellular space] + H2O [cytosol] => ADP [cytosol] + Copper [cytosol] + H+ [cytosol] + Phosphate [cytosol]. Copper transport via ABC system (EC 3.6.3.4), encoded by k141_30_118. Rhea 10376, 10377; MetaNetX MNXR96952.
- ATP [cytosol] + Copper [cytosol] + H2O [cytosol] => ADP [cytosol] + Copper [extracellular space] + H+ [cytosol] + Phosphate [cytosol]. Copper export via ATPase (EC 3.6.3.4), encoded by k141_30_118 or k141_40_93 or (k141_30_118 and k141_40_93). Rhea 10376, 10377; MetaNetX MNXR96950.
- ATP [cytosol] + H2O [cytosol] + Manganese [extracellular space] => ADP [cytosol] + H+ [cytosol] + Manganese [cytosol] + Phosphate [cytosol]. Manganese transport via ABC system (EC 3.6.3.35), encoded by k141_21_52 or k141_47_203 or (k141_34_79 and k141_47_143) or (k141_47_143 and k141_47_202 and k141_47_203). Rhea 17365, 17366; MetaNetX MNXR101680.
- 2 H+ [extracellular space] + Manganese [cytosol] => 2 H+ [cytosol] + Manganese [extracellular space]. Mn2t, encoded by k141_67_17.
- H+ [extracellular space] + Manganese [extracellular space] => H+ [cytosol] + Manganese [cytosol]. Manganese transport in via proton symport, encoded by k141_67_17. Rhea 29007, 29008; MetaNetX MNXR101681.
- ATP [cytosol] + H2O [cytosol] + Molybdate [extracellular space] => ADP [cytosol] + H+ [cytosol] + Molybdate [cytosol] + Phosphate [cytosol]. Molybdate transport via ABC system (EC 3.6.3.29), encoded by k141_30_192 or k141_56_28 or k141_67_10. Rhea 22020, 22021; MetaNetX MNXR101689.
- ATP [cytosol] + H2O [cytosol] + Molybdate [cytosol] => ADP [cytosol] + H+ [cytosol] + Molybdate [extracellular space] + Phosphate [cytosol]. T06232b (EC 3.6.3.29), encoded by k141_67_10.
- ATP [cytosol] + H2O [cytosol] + Nickel [extracellular space] => ADP [cytosol] + H+ [cytosol] + Nickel [cytosol] + Phosphate [cytosol]. Nickel transport via ABC system (EC 3.6.3.24), encoded by k141_56_81. Rhea 15557, 15558; MetaNetX MNXR101959.
- Nickel [cytosol] <=> Nickel [extracellular space]. Nickel transport in/out via permease(noH+), encoded by k141_28_105. Rhea 29831, 29832; MetaNetX MNXR101958.
- H+ [extracellular space] + Potassium [extracellular space] + Zinc [cytosol] => H+ [cytosol] + Potassium [cytosol] + Zinc [extracellular space]. Zinc transport out via antiport, encoded by k141_40_34. MetaNetX MNXR105279.
- ATP [cytosol] + H2O [cytosol] + Zinc [extracellular space] => ADP [cytosol] + H+ [cytosol] + Phosphate [cytosol] + Zinc [cytosol]. Zinc transport via ABC system (EC 3.6.3.5), encoded by k141_47_143 or k141_47_203 or (k141_47_143 and k141_47_203) or (k141_47_143 and k141_47_202 and k141_47_203). Rhea 29795, 29796; MetaNetX MNXR105281.

Subsystem: Transport